Phenylobacterium-zucineum (paromita98/RECONSTRUCTION-OF-GENOME-SCALE-METABOLIC-MODEL): flavin biosynthesis I (bacteria and plants)
Organism: Phenylobacterium zucineum
10 reactions and 2 genes.

1. GTP 7,8-8,9-dihydrolase (diphosphate-forming), EC 3.5.4.25
   3 H2O + GTP => 3 H+ + Formate + PPi + 2,5-Diamino-6-(5'-phosphoribosylamino)-4-pyrimidineone  (cytosol)
   Genes: NC_011144_1_3736360_3735278

2. 2,5-Diamino-6-hydroxy-4-(5-phosphoribosylamino)-pyrimidine 2-aminohydrolase, EC 3.5.4.26
   H+ + H2O + 2,5-Diamino-6-(5'-phosphoribosylamino)-4-pyrimidineone => NH3 + 5-Amino-6--5-phosphoribosylaminouracil  (cytosol)

3. 5-amino-6-(5-phosphoribitylamino)uracil:NADP+ 1'-oxidoreductase, EC 1.1.1.193
   NADP + 5-Amino-6--5-phosphoribitylaminouracil <=> H+ + NADPH + 5-Amino-6--5-phosphoribosylaminouracil  (cytosol)

4. D-ribulose 5-phosphate formate-lyase (L-3,4-dihydroxybutan-2-one 4-phosphate-forming), EC 4.1.99.12
   D-Ribulose5-phosphate => H+ + Formate + 3-4-dihydroxy-2-butanone4-phosphate  (cytosol)
   Genes: NC_011144_1_3736354_3735269

5. 5-amino-6-(D-ribitylamino)uracil butanedionetransferase, EC 2.5.1.78
   4--1-D-Ribitylamino-5-aminouracil + 3-4-dihydroxy-2-butanone4-phosphate <=> H+ + 2 H2O + 6-7-Dimethyl-8--1-D-ribityllumazine + Phosphate  (cytosol)

6. 6,7-Dimethyl-8-(1-D-ribityl)lumazine:6,7-dimethyl-8-(1-D-ribityl)lumazine 2,3-butanediyltransferase, EC 2.5.1.9
   H+ + 2 6-7-Dimethyl-8--1-D-ribityllumazine => Riboflavin + 4--1-D-Ribitylamino-5-aminouracil  (cytosol)

7. ATP:riboflavin 5'-phosphotransferase, EC 2.7.1.26
   Riboflavin + ATP => H+ + ADP + FMN  (cytosol)

8. ATP:FMN adenylyltransferase, EC 2.7.7.2
   ATP + FMN <=> PPi + FAD  (cytosol)

9. 2,5-diamino-6-ribitylamino-4(3H)-pyrimidinone 5'-phosphate deaminase, EC 3.5.4.26
   H+ + H2O + 2,5-diamino-6-ribitylamino-4(3H)-pyrimidinone 5'-phosphate => NH3 + 5-Amino-6--5-phosphoribitylaminouracil  (cytosol)

10. pyrimidine phosphatase, EC 3.1.3.104
   H2O + 5-Amino-6--5-phosphoribitylaminouracil => 4--1-D-Ribitylamino-5-aminouracil + Phosphate  (cytosol)

Genes: NC_011144_1_3736360_3735278, NC_011144_1_3736354_3735269